# Cardiolipin Biosynthesis CL(18:1(11Z)/18:1(11Z)/22:5(7Z,10Z,13Z,16Z,19Z)/20:4(5Z,8Z,11Z,14Z)) (SMP0094062, PW095083)

Organism: Rattus norvegicus
Category: Metabolic

## Description
Cardiolipin (CL) is an important component of the inner mitochondrial membrane where it constitutes about 20% of the total lipid composition. It is essential for the optimal function of numerous enzymes that are involved in mitochondrial energy metabolism (Wikipedia). Cardiolipin biosynthesis occurs mainly in the mitochondria, but there also exists an alternative synthesis route for CDP-diacylglycerol that takes place in the endoplasmic reticulum. This second route may supplement this pathway. All membrane-localized enzymes are coloured dark green in the image. First, dihydroxyacetone phosphate (or glycerone phosphate) from glycolysis is used by the cytosolic enzyme glycerol-3-phosphate dehydrogenase [NAD(+)] to synthesize sn-glycerol 3-phosphate. Second, the mitochondrial outer membrane enzyme glycerol-3-phosphate acyltransferase esterifies an acyl-group to the sn-1 position of sn-glycerol 3-phosphate to form 1-acyl-sn-glycerol 3-phosphate (lysophosphatidic acid or LPA). Third, the enzyme 1-acyl-sn-glycerol-3-phosphate acyltransferase converts LPA into phosphatidic acid (PA or 1,2-diacyl-sn-glycerol 3-phosphate) by esterifying an acyl-group to the sn-2 position of the glycerol backbone. PA is then transferred to the inner mitochondrial membrane to continue cardiolipin synthesis. Fourth, magnesium-dependent phosphatidate cytidylyltransferase catalyzes the conversion of PA into CDP-diacylglycerol. Fifth, CDP-diacylglycerol--glycerol-3-phosphate 3-phosphatidyltransferase synthesizes phosphatidylglycerophosphate (PGP). Sixth, phosphatidylglycerophosphatase and protein-tyrosine phosphatase dephosphorylates PGP to form phosphatidylglycerol (PG). Last, cardiolipin synthase catalyzes the synthesis of cardiolipin by transferring a phosphatidyl group from a second CDP-diacylglycerol to PG. It requires a divalent metal cation cofactor.

## Steps
1. NADH + Dihydroxyacetone phosphate + Hydrogen Ion => NAD + Glycerol 3-phosphate; catalyst: Glycerol-3-phosphate dehydrogenase [NAD(+)], cytoplasmic (Gpd1l)
2. Glycerol 3-phosphate + cis-Vaccenoyl-CoA => Coenzyme A + LPA(18:1(11Z)/0:0); catalyst: Glycerol-3-phosphate acyltransferase 2, mitochondrial (Gpat2)
3. LPA(18:1(11Z)/0:0) + cis-Vaccenoyl-CoA => Coenzyme A + PA(18:1(11Z)/18:1(11Z)); catalyst: 1-acylglycerol-3-phosphate O-acyltransferase 1
4. Transport: PA(18:1(11Z)/18:1(11Z)) [Mitochondrial Outer Membrane] => PA(18:1(11Z)/18:1(11Z)) [Mitochondrial Inner Membrane]
5. Cytidine triphosphate + PA(18:1(11Z)/18:1(11Z)) => Pyrophosphate + CDP-DG(18:1(11Z)/18:1(11Z)); catalyst: Phosphatidate cytidylyltransferase (Cds2); EC 2.7.7.41
6. CDP-DG(18:1(11Z)/18:1(11Z)) + Glycerol 3-phosphate => Cytidine monophosphate + PGP(18:1(11Z)/18:1(11Z)); catalyst: CDP-diacylglycerol--glycerol-3-phosphate 3-phosphatidyltransferase (Pgs1); EC 2.7.8.5
7. Water + PGP(18:1(11Z)/18:1(11Z)) => Phosphate + PG(18:1(11Z)/18:1(11Z)); catalyst: Phosphatidylglycerophosphatase and protein-tyrosine phosphatase 1 (Ptpmt1)
8. CDP-DG(22:5(7Z,10Z,13Z,16Z,19Z)/20:4(5Z,8Z,11Z,14Z)) + PG(18:1(11Z)/18:1(11Z)) => Cytidine monophosphate + CL(18:1(11Z)/18:1(11Z)/22:5(7Z,10Z,13Z,16Z,19Z)/20:4(5Z,8Z,11Z,14Z)); catalyst: Cardiolipin synthase (CMP-forming) (Crls1)

## Linked pathways
Glycolysis via Dihydroxyacetone phosphate

## Proteins
Phosphatidate cytidylyltransferase (Cds2, G3V8W2); Phosphatidylglycerophosphatase and protein-tyrosine phosphatase 1 (Ptpmt1, G3V7B6); CDP-diacylglycerol--glycerol-3-phosphate 3-phosphatidyltransferase (Pgs1, D4A5W8); Cardiolipin synthase (CMP-forming) (Crls1, Q5U2V5); Glycerol-3-phosphate dehydrogenase [NAD(+)] (Gpd1l, D3ZAP9); Glycerol-3-phosphate acyltransferase 2, mitochondrial (Gpat2, D3ZI76); 1-acylglycerol-3-phosphate O-acyltransferase 1

## Metabolites
CDP-DG(18:1(11Z)/18:1(11Z)); CDP-DG(22:5(7Z,10Z,13Z,16Z,19Z)/20:4(5Z,8Z,11Z,14Z)); CL(18:1(11Z)/18:1(11Z)/22:5(7Z,10Z,13Z,16Z,19Z)/20:4(5Z,8Z,11Z,14Z)); Coenzyme A; Cytidine monophosphate; Cytidine triphosphate; Dihydroxyacetone phosphate; Glycerol 3-phosphate; Hydrogen Ion; LPA(18:1(11Z)/0:0); NAD; NADH; PA(18:1(11Z)/18:1(11Z)); PG(18:1(11Z)/18:1(11Z)); PGP(18:1(11Z)/18:1(11Z)); Phosphate; Pyrophosphate; Water; cis-Vaccenoyl-CoA